AGORA2 Roseburia inulinivorans DSM 16841: Histidine metabolism
Organism: Roseburia inulinivorans DSM 16841
12 reactions and 13 genes.

- ATP + 5-Phospho-alpha-D-ribose 1-diphosphate => Diphosphate + 1-(5-Phosphoribosyl)-ATP in the cytosol. ATP phosphoribosyltransferase (EC 2.4.2.17), encoded by 622312.4.3290_2.peg.
- H2O + 1-(5-Phosphoribosyl)-ATP => H+ + Diphosphate + 1-(5-Phosphoribosyl)-AMP in the cytosol. phosphoribosyl-ATP pyrophosphatase (EC 3.6.1.31), encoded by 622312.4.3296_5_4.peg.
- H2O + 1-(5-Phosphoribosyl)-AMP => 1-(5-Phosphoribosyl)-5-[(5-phosphoribosylamino)methylideneamino]imidazole-4-carboxamide in the cytosol. phosphoribosyl-AMP cyclohydrolase (EC 3.5.4.19), encoded by 622312.4.3296_5_4.peg.
- 1-(5-Phosphoribosyl)-5-[(5-phosphoribosylamino)methylideneamino]imidazole-4-carboxamide <=> 5-[(5-phospho-1-deoxyribulos-1-ylamino)methylideneamino]-1-(5-phosphoribosyl)imidazole-4-carboxamide in the cytosol. 1-(5-phosphoribosyl)-5-[(5-phosphoribosylamino)methylideneamino)imidazole-4-carboxamide isomerase (EC 5.3.1.16), encoded by 622312.4.269_6.peg or 622312.4.270_6.peg.
- L-glutamine + 5-[(5-phospho-1-deoxyribulos-1-ylamino)methylideneamino]-1-(5-phosphoribosyl)imidazole-4-carboxamide => 5-Amino-1-(5-Phospho-D-ribosyl)imidazole-4-carboxamide + D-erythro-1-(Imidazol-4-yl)glycerol 3-phosphate + L-glutamate + H+ in the cytosol. Imidazole-glycerol-3-phosphate synthase (EC 2.4.2.-), encoded by 622312.4.1730_7.peg or 622312.4.348_7.peg.
- D-erythro-1-(Imidazol-4-yl)glycerol 3-phosphate => H2O + 3-(Imidazol-4-yl)-2-oxopropyl phosphate in the cytosol. imidazoleglycerol-phosphate dehydratase (EC 4.2.1.19), encoded by 622312.4.3295_8.peg.
- 2-Oxoglutarate + L-Histidinol phosphate <=> L-glutamate + 3-(Imidazol-4-yl)-2-oxopropyl phosphate in the cytosol. Histidinol-phosphate aminotransferase (EC 2.6.1.9), encoded by 622312.4.2085_9.peg.
- H2O + L-Histidinol phosphate => L-Histidinol + phosphate in the cytosol. histidinol-phosphatase (EC 3.1.3.15), encoded by 622312.4.2113_11.peg or 622312.4.3255_11.peg.
- H2O + L-Histidinol + 2 NAD+ => 3 H+ + L-histidine + 2 NADH in the cytosol. histidinol dehydrogenase (EC 1.1.1.23), encoded by 622312.4.3294_15.peg.
- L-Histidinol + NAD+ <=> H+ + L-Histidinal + NADH in the cytosol. L-histidinol:NAD+ oxidoreductase, encoded by 622312.4.peg.3294.
- H2O + L-Histidinal + NAD+ => 2 H+ + L-histidine + NADH in the cytosol. L-histidinal:NAD+ oxidoreductase, encoded by 622312.4.peg.3294.
- H2O + imidazole-4-acetaldehyde + NAD+ => 2 H+ + imidazol-4-ylacetate + NADH in the cytosol. Imidazole Acetaldeyde Dehydrogenase (EC 1.2.1.3), encoded by 622312.4.peg.3048.